beta-Alanine metabolism in Synechococcus sp. JA-2-3B'a(2-13)
Subsystem of KBase model GCF_000013225.1, a genome-scale metabolic model of Synechococcus sp. JA-2-3B'a(2-13). It holds 3 reactions and 2 genes.
The model file names no subsystems; reactions are grouped by the subsystem or pathway that their identifiers have in BiGG, VMH, KEGG or MetaCyc, so a group may be only a fragment of its pathway.

reaction | equation | compartment | EC | gene rule | PMID
L-Alanine:3-oxopropanoate aminotransferase | L-Alanine + 3-Oxopropanoate <=> Pyruvate + beta-Alanine | cytosol | 2.6.1.18 | CYB_RS10140 | -
(R)-Pantoate:beta-alanine ligase (AMP-forming) | ATP + beta-Alanine + Pantoate => PPi + AMP + 2 H+ + PAN | cytosol | 6.3.2.1 | CYB_RS11525 | -
L-aspartate 1-carboxy-lyase (beta-alanine-forming) | L-Aspartate + H+ => CO2 + beta-Alanine | cytosol | 4.1.1.11, 4.1.1.15 | - | -

Genes: CYB_RS10140, CYB_RS11525